One subsystem of metaCycRxns (SysBioChalmers/RAVEN), a genome-scale metabolic model of an organism or community that the file does not name: 7 reactions.

- Chorismate → 4-Hydroxybenzoate + Pyruvate. chorismate pyruvate-lyase (4-hydroxybenzoate-forming) (EC 4.1.3.40), no gene assigned.
- 4-Hydroxybenzoate + NADPH + O2 + H+ → Protocatechuate + NADP + H2O. 4-hydroxybenzoate,NADH:oxygen oxidoreductase (3-hydroxylating) (EC 1.14.13.2), no gene assigned.
- Protocatechuate + HBr + NADPH + O2 + 2 H+ → 3-bromo-4,5-dihydroxybenzoate + NADP + 2 H2O. RXN-19112, no gene assigned.
- HBr + 3-bromo-4,5-dihydroxybenzoate + NADPH + O2 + 3 H+ → CO2 + 3,5-dibromobenzene-1,2-diol + NADP + 2 H2O. RXN-19113, no gene assigned.
- 2,4-Dibromophenol + 3,5-dibromobenzene-1,2-diol + O2 + 2 H+ + 2 Reduced-ferredoxins → 2,6'OH-BDE80 + 2 Oxidized-ferredoxins + 2 H2O. RXN-19120, no gene assigned.
- 2,4-Dibromophenol + 3,5-dibromobenzene-1,2-diol + O2 + 2 H+ + 2 Reduced-ferredoxins → 2,4-dibromo-6-(2,4-dibromo-6-hydroxyphenoxy)phenol + 2 Oxidized-ferredoxins + 2 H2O. RXN-19119, no gene assigned.
- 2,4-dibromo-6-(2,4-dibromo-6-hydroxyphenoxy)phenol → HBr + 3,6,8-tribromooxanthren-1-ol + H+. RXN-19111, no gene assigned. PMID 28319100.

Subsystem: spongiadioxin C biosynthesis